Nucleotides in an organism or community that the file does not name
Subsystem of SRR9222356.asm1 (Gibbons-Lab/2021_microbiome_course_data), a genome-scale metabolic model of an organism or community that the file does not name. It holds 5 reactions and 2 genes.
The model file names no subsystems; reactions are grouped by the subsystem or pathway that their identifiers have in BiGG, VMH, KEGG or MetaCyc, so a group may be only a fragment of its pathway.

- DAMP + DATP <-> 2 DADP in the cytosol. Adenylate kinase (d form), encoded by k79_119_56. MetaNetX MNXR95454.
- ADPglucose + H2O -> AMP + D-Glucose 1-phosphate + 2 H+ in the cytosol. ADPglucose diphosphatase (EC 3.6.1.13, 3.6.1.21, 3.6.1.9), encoded by k79_5_100. KEGG R00951; MetaNetX MNXR95478.
- CMP + CTP <-> 2 CDP in the cytosol. Adenylate kinase, encoded by k79_119_56. MetaNetX MNXR96876.
- CTP + DCMP <-> CDP + DCDP in the cytosol. Adenylate kinase, encoded by k79_119_56. MetaNetX MNXR97054.
- ATP + H+ + Sulfate -> Adenosine 5'-phosphosulfate + Diphosphate in the cytosol. Sulfate adenylyltransferase (EC 2.7.7.4), no gene assigned. Rhea 18133, 18134; KEGG R00529; MetaNetX MNXR104240.